SRR9275332.asm1 (Gibbons-Lab/2021_microbiome_course_data): Cell Wall/Membrane/Envelope Metabolism
Organism: an organism or community that the file does not name
3 reactions and 2 genes.
The model file names no subsystems; reactions are grouped by the subsystem or pathway that their identifiers have in BiGG, VMH, KEGG or MetaCyc, so a group may be only a fragment of its pathway.

1. UDP-N-acetylglucosamine diphosphorylase (UAGDP_1)
   N-Acetyl-D-glucosamine 1-phosphate + UTP + H+ => Diphosphate + UDP-N-acetyl-D-glucosamine  (cytosol)
   Genes: k141_37_10

2. UDP-N-acetylglucosamine 1-carboxyvinyltransferase (UAGCVT_1)
   Phosphoenolpyruvate + UDP-N-acetyl-D-glucosamine => Phosphate + UDP-N-acetyl-3-O-(1-carboxyvinyl)-D-glucosamine  (cytosol)
   Genes: k141_49_24

3. UDP-N-acetylglucosamine-N-acetylmuramyl-(pentapeptide)pyrophosphoryl-undecaprenol N-acetylglucosamine transferase (UAGPT2_1)
   Undecaprenyl-diphospho-N-acetylmuramoyl-L-alanyl-gamma-D-glutamyl-L-lysyl-D-alanyl-D-alanine + UDP-N-acetyl-D-glucosamine <=> Undecaprenyl-diphospho-N-acetylmuramoyl-(N-acetylglucosamine)-L-alanyl-gamma-D-glutamyl-L-lysyl-D-alanyl-D-alanine + UDP + H+  (cytosol)